Porphyrin and chlorophyll metabolism in Levilactobacillus paucivorans
Subsystem of Lactobacillus paucivorans strain DSM 22467 (Tjmoutinho/Lactobacillus), a genome-scale metabolic model of Levilactobacillus paucivorans. It holds 17 reactions and 2 genes.
The model file names no subsystems; reactions are grouped by the subsystem or pathway that their identifiers have in BiGG, VMH, KEGG or MetaCyc, so a group may be only a fragment of its pathway.

- ATP + L-Glutamate + tRNA-Glu -> PPi + AMP + H+ + L-Glutamyl-tRNA-Glu in the cytosol. L-Glutamate:tRNA(Glu) ligase (AMP-forming) (EC 6.1.1.17, 6.1.1.24), encoded by 616990_._3_._peg_._1655.
- 2 H+ + Cobalt-precorrin 8 <-> Cobyrinate in the cytosol. precorrin-8X methylmutase (EC 5.4.1.2, 5.4.99.60), encoded by 616990_._3_._peg_._2018.
- 3 H+ + Precorrin 8 <-> Hydrogenobyrinate in the cytosol. Precorrin 8X 11,12-methylmutase (EC 5.4.1.2, 5.4.99.61), encoded by 616990_._3_._peg_._2018.
- Nicotinate ribonucleotide + Dimethylbenzimidazole -> H+ + Niacin + alpha-Ribazole 5'-phosphate in the cytosol. Nicotinate-nucleotide:dimethylbenzimidazole phospho-D-ribosyltransferase (EC 2.4.2.21), no gene assigned.
- H2O + alpha-Ribazole 5'-phosphate -> Phosphate + alpha-Ribazole in the cytosol. alpha-ribazole 5-phosphate phosphatase (EC 3.1.3.73), no gene assigned.
- alpha-Ribazole + Adenosylcobinamide-GDP -> H+ + GMP + Calomide in the cytosol. Adenosylcobalamin 5'-phosphate synthase (EC 2.7.8.26), no gene assigned.
- 2 H2O + 4 fe3 -> O2 + 4 H+ + 4 Fe2+ in the cytosol. Fe(II):oxygen oxidoreductase (EC 1.16.3.1), no gene assigned.
- Sirohydrochlorin + Fe2+ -> 2 H+ + Siroheme in the cytosol. S-Adenosyl-L-methionine:uroporphyrin-III C-methyltransferase (EC 4.99.1.4), no gene assigned.
- ATP + H+ + Cobinamide -> Triphosphate + Adenosyl cobinamide in the cytosol. ATP:cobinamide Cobeta-adenosyltransferase (EC 2.5.1.17), no gene assigned.
- ATP + Adenosyl cobinamide -> ADP + H+ + Adenosyl cobinamide phosphate in the cytosol. Adenosyl cobinamide kinase (EC 2.7.1.156), no gene assigned.
- GTP + Adenosyl cobinamide phosphate -> PPi + H+ + Adenosylcobinamide-GDP in the cytosol. Adenosyl cobinamide phosphate guanyltransferase (EC 2.7.7.62), no gene assigned.
- Heme + 2 H+ -> Protoporphyrin + Fe2+ in the cytosol. protoheme ferro-lyase (protoporphyrin-forming) (EC 4.99.1.1), no gene assigned.
- 6 H2O + 2 Protoporphyrin -> 3 O2 + 2 ProtoporphyrinogenIX in the cytosol. Protoporphyrinogen-IX:oxygen oxidoreductase (EC 1.3.3.4), no gene assigned.
- 2 H2O + 2 CO2 + ProtoporphyrinogenIX -> O2 + 2 H+ + CoproporphyrinogenIII in the cytosol. Coproporphyrinogen:oxygen oxidoreductase(decarboxylating) (EC 1.3.3.3), no gene assigned.
- 4 CO2 + CoproporphyrinogenIII -> 4 H+ + UroporphyrinogenIII in the cytosol. Uroporphyrinogen-III carboxy-lyase (EC 4.1.1.37), no gene assigned.
- 2 S-Adenosyl-L-methionine + UroporphyrinogenIII -> 2 S-Adenosyl-homocysteine + H+ + Precorrin 2 in the cytosol. S-Adenosyl-L-methionine:uroporphyrin-III C-methyltransferase (EC 2.1.1.107), no gene assigned.
- NAD + Precorrin 2 -> NADH + 2 H+ + Sirohydrochlorin in the cytosol. S-Adenosyl-L-methionine:uroporphyrin-III C-methyltransferase (EC 1.3.1.76), no gene assigned.

Genes: 616990_._3_._peg_._1655, 616990_._3_._peg_._2018